Styrene degradation - Leclercia sp. W6
KEGG pathway ley00643
Organism: Leclercia sp. W6 (Prokaryotes > Bacteria > Enterobacteria > Leclercia)
Genes are placed on KEGG's reference pathway by orthology. The organism may not use every step.
Class: Metabolism > Xenobiotics biodegradation and metabolism

## Reactions
* Acrylamide => Acrylic acid. Acrylic acid + Ammonia <=> Acrylamide + H2O (R05551, EC 3.5.1.4). Catalysed by amidase: DVA43_04220, DVA43_07870.
* Phenylacetaldehyde => Phenylacetic acid. Phenylacetaldehyde + NAD+ + H2O <=> Phenylacetic acid + NADH + H+ (R02536, EC 1.2.1.39). Catalysed by phenylacetaldehyde dehydrogenase: DVA43_05210.
* 2-Phenylacetamide => Phenylacetic acid. 2-Phenylacetamide + H2O <=> Phenylacetic acid + Ammonia (R02540, EC 3.5.1.4). Catalysed by amidase: DVA43_04220, DVA43_07870.
